Vculicisfloridensis (maureencarey/paradigm): Starch and sucrose metabolism
Organism: an organism or community that the file does not name
3 reactions and 3 genes.
The model file names no subsystems; reactions are grouped by the subsystem or pathway that their identifiers have in BiGG, VMH, KEGG or MetaCyc, so a group may be only a fragment of its pathway.

1. Alpha,alpha-trehalase (TREHe), EC 3.2.1.28
   H2O + Trehalose -> 2 D-Glucose  (extracellular)
   Genes: VCUG_00959-t26_1-p1

2. ATP:D-fructose 6-phosphotransferase (ABFPT), EC 2.7.1.1, 2.7.1.4
   ATP + Beta-D-fructose -> ADP + Beta-D-Fructose 6-phosphate + H+  (cytoplasm)
   Genes: VCUG_01072-t26_1-p1

3. UDPglucose:D-glucose-6-phosphate 1-alpha-D-glucosyltransferase (UG6PGT), EC 2.4.1.15
   Alpha-D-glucose 6 phosphate + UDPglucose -> H+ + Alpha,alpha'-Trehalose 6-phosphate + UDP  (cytoplasm)
   Genes: VCUG_00128-t26_1-p1

Genes: VCUG_00959-t26_1-p1, VCUG_01072-t26_1-p1, VCUG_00128-t26_1-p1